Gut microbiome atlas model msp_0527: Phenylalanine metabolism
Organism: [Clostridium] sp. CAG:307 (metagenomic species pangenome msp_0527)
8 reactions.
The model file names no subsystems; reactions are grouped by the subsystem or pathway that their identifiers have in BiGG, VMH, KEGG or MetaCyc, so a group may be only a fragment of its pathway.

1. acetaldehyde:NAD+ oxidoreductase (CoA-acetylating), EC 1.2.1.10
   NAD + CoA + Acetaldehyde => NADH + Acetyl-CoA + H+  (cytosol)

2. L-Phenylalanine:2-oxoglutarate aminotransferase, EC 2.6.1.1, 2.6.1.1, 2.6.1.9, 2.6.1.5, 2.6.1.57, 2.6.1.58, 2.6.1.9
   2-Oxoglutarate + L-Phenylalanine <=> L-Glutamate + Phenylpyruvate  (cytosol)

3. L-Phenylalanine carboxy-lyase, EC 4.1.1.28, 4.1.1.53
   L-Phenylalanine + H+ => CO2 + Phenethylamine  (cytosol)

4. S-Adenosyl-L-methionine:caffeoyl-CoA 3-O-methyltransferase, EC 2.1.1.104
   S-Adenosyl-L-methionine + Caffeoyl-CoA => S-Adenosyl-homocysteine + H+ + Feruloyl-CoA  (cytosol)

5. Phenylpropanoate:NAD+ delta2-oxidoreductase, EC 1.3.1.31
   NADH + H+ + (E)-Cinnamate => NAD + Phenylpropanoate  (cytosol)

6. 2-phenylacetamide amidohydrolase, EC 3.5.1.4
   H2O + H+ + 2-Phenylacetamide <=> NH3 + PACT  (cytosol)

7. Phenylacetaldehyde:NAD+ oxidoreductase, EC 1.2.1.39, 1.2.1.5
   NADH + H+ + PACT => H2O + NAD + alpha-Tolualdehyde  (cytosol)

8. Aldehyde:NADP+ oxidoreductase, EC 1.2.1.5
   NADPH + H+ + PACT => H2O + NADP + alpha-Tolualdehyde  (cytosol)